Community_model_SEED_model (cshenry/fba_tools): Taurine and hypotaurine metabolism
Organism: an organism or community that the file does not name
9 reactions and 12 genes.
The model file names no subsystems; reactions are grouped by the subsystem or pathway that their identifiers have in BiGG, VMH, KEGG or MetaCyc, so a group may be only a fragment of its pathway.

1. ATP acetate phosphotransferase c1 (rxn00225_c1), EC 2.7.2.1, 2.7.2.15
   ATP + Acetate ⇌ ADP + Acetylphosphate  (cytosol_1)
   Genes: CCESR16_IDBA.bin.002.genome.CDS.723

2. acetyl CoA phosphate acetyltransferase c1 (rxn00173_c1), EC 2.3.1.8
   Phosphate + Acetyl-CoA ⇌ CoA + Acetylphosphate  (cytosol_1)
   Genes: CCESR16_IDBA.bin.002.genome.CDS.722

3. L arginine taurine amidinotransferase c1 (rxn14301_c1), EC 2.1.4.1
   L-Arginine + Taurine ⇌ Ornithine + Taurocyamine  (cytosol_1)
   Genes: CCESR16_IDBA.bin.002.genome.CDS.970 or CCESR16_IDBA.bin.002.genome.CDS.2934

4. 3 Sulfo L alanine carboxy lyase taurine forming c2 (rxn01231_c2), EC 4.1.1.-, 4.1.1.15, 4.1.1.29
   H+ + L-Cysteate ⇌ CO2 + Taurine  (cytosol_2)
   Genes: CCESR16_IDBA.bin.001.genome.CDS.4425

5. L arginine taurine amidinotransferase c2 (rxn14301_c2), EC 2.1.4.1
   L-Arginine + Taurine ⇌ Ornithine + Taurocyamine  (cytosol_2)
   Genes: CCESR16_IDBA.bin.001.genome.CDS.4757 or CCESR16_IDBA.bin.001.genome.CDS.4768

6. Taurine 2 oxoglutarate O2 oxidoreductase sulfite forming c2 (rxn03630_c2), EC 1.14.11.17
   O2 + 2-Oxoglutarate + Taurine → CO2 + Succinate + Sulfite + Aminoacetaldehyde  (cytosol_2)
   Genes: CCESR16_IDBA.bin.001.genome.CDS.4551 or CCESR16_IDBA.bin.001.genome.CDS.327

7. acetyl phosphate sulfite S acetyltransferase acyl phosphate hydrolysing 2 oxoethyl forming c2 (rxn03923_c2), EC 2.3.3.15
   Phosphate + Sulfoacetaldehyde ⇌ Sulfite + Acetylphosphate  (cytosol_2)
   Genes: CCESR16_IDBA.bin.001.genome.CDS.6455

8. ATP acetate phosphotransferase c2 (rxn00225_c2), EC 2.7.2.1, 2.7.2.15
   ATP + Acetate ⇌ ADP + Acetylphosphate  (cytosol_2)
   Genes: CCESR16_IDBA.bin.001.genome.CDS.703

9. acetyl CoA phosphate acetyltransferase c2 (rxn00173_c2), EC 2.3.1.8
   Phosphate + Acetyl-CoA ⇌ CoA + Acetylphosphate  (cytosol_2)
   Genes: CCESR16_IDBA.bin.001.genome.CDS.713